AGORA2 Salmonella enterica subsp enterica serovar Enteritidis str CDC 2010K 1445: Phenylalanine metabolism
Organism: Salmonella enterica subsp enterica serovar Enteritidis str CDC 2010K 1445
11 reactions and 21 genes.

reaction | equation | compartment | EC | gene rule | PMID
DDPA: 3-deoxy-D-arabino-heptulosonate 7-phosphate synthetase | D-Erythrose 4-phosphate + H2O + Phosphoenolpyruvate => 2-Dehydro-3-deoxy-D-arabino-heptonate 7-phosphate + phosphate | cytosol | 4.1.2.15 | unknown gene and (SEEE1445_RS42050 or SEEE1445_RS34360 or SEEE1445_RS39920) and unknown gene | -
DHQS: 3-dehydroquinate synthase | 2-Dehydro-3-deoxy-D-arabino-heptonate 7-phosphate => 3-Dehydroquinate + phosphate | cytosol | 4.2.3.4 | SEEE1445_RS27760 | -
DHQTi: 3-dehydroquinate dehydratase, irreversible | 3-Dehydroquinate => 3-Dehydroshikimate + H2O | cytosol | 4.2.1.10 | SEEE1445_RS34410 | -
SHK3Dr: shikimate dehydrogenase | 3-Dehydroshikimate + H+ + NADPH <=> NADP+ + Shikimate | cytosol | 1.1.1.25 | SEEE1445_RS45900 or SEEE1445_RS34415 or SEEE1445_RS37945 | -
SHKK: shikimate kinase | ATP + Shikimate => ADP + H+ + Shikimate 5-phosphate | cytosol | 2.7.1.71 | 886717.3.4548_3.peg or 886717.3.814_1.peg | -
PSCVT: 3-phosphoshikimate 1-carboxyvinyltransferase | Phosphoenolpyruvate + Shikimate 5-phosphate <=> 5-O-(1-Carboxyvinyl)-3-phosphoshikimate + phosphate | cytosol | 2.5.1.19 | 886717.3.4097_6.peg | -
CHORS: chorismate synthase | 5-O-(1-Carboxyvinyl)-3-phosphoshikimate => chorismate + phosphate | cytosol | 4.2.3.5 | 886717.3.536.peg | -
CHORM: chorismate mutase | chorismate => Prephenate | cytosol | 5.4.99.5 | 886717.3.3897_10_13.peg or 886717.3.3899_10_23.peg | -
LARGNAT: L-arogenate:2-oxoglutarate aminotransferase | L-Arogenate + Oxaloacetate <=> L-aspartate + Prephenate | cytosol | 2.6.1.57 | 886717.3.1069_20.peg or 886717.3.2443_21.peg or 886717.3.2487_21.peg or 886717.3.3468_21.peg or 886717.3.3837_16.peg or 886717.3.4008_21.peg or 886717.3.4117_21.peg | -
PPNDH: prephenate dehydratase | H+ + Prephenate => CO2 + H2O + keto-phenylpyruvate | cytosol | 4.2.1.51 | 886717.3.3897_10_13.peg | -
PHETA1: Phenylalanine Transaminase | 2-Oxoglutarate + L-phenylalanine <=> L-glutamate + keto-phenylpyruvate | cytosol | 2.6.1.1, 2.6.1.42, 2.6.1.5, 2.6.1.57, 2.6.1.58, 2.6.1.9 | 886717.3.1069_20.peg or 886717.3.2443_21.peg or 886717.3.2487_21.peg or 886717.3.3468_21.peg or 886717.3.3837_16.peg or 886717.3.4008_21.peg or 886717.3.4117_21.peg | -